Organism: Rattus norvegicus
Category: Metabolite Pathway / Metabolic
Propagated by homology from SMP0015996

Summary
A triglyceride (TG, triacylglycerol, TAG, or triacylglyceride) is an ester derived from glycerol and three fatty acids. Triglycerides are the main constituents of body fat in humans and other animals, as well as vegetable fat. They are also present in the blood to enable the bidirectional transference of adipose fat and blood glucose from the liver, and are a major component of human skin oils (Wikipedia). De novo biosynthesis of triglycerides is also known as the phosphatidic acid pathway, and it is mainly associated with the liver and adipose tissue. All membrane-localized enzymes are coloured dark green in the image. First, dihydroxyacetone phosphate (or glycerone phosphate) from glycolysis is used by the cytosolic enzyme glycerol-3-phosphate dehydrogenase [NAD(+)] to synthesize sn-glycerol 3-phosphate. Second, the mitochondrial outer membrane enzyme glycerol-3-phosphate acyltransferase esterifies an acyl-group to the sn-1 position of sn-glycerol 3-phosphate to form 1-acyl-sn-glycerol 3-phosphate (lysophosphatidic acid or LPA). The next three steps are localized to the endoplasmic reticulum membrane. The enzyme 1-acyl-sn-glycerol-3-phosphate acyltransferase converts LPA into phosphatidic acid (1,2-diacyl-sn-glycerol 3-phosphate) by esterifying an acyl-group to the sn-2 position of the glycerol backbone. Next, magnesium-dependent phosphatidate phosphatase catalyzes the conversion of phosphatidic acid into diacylglycerol. Last, the enzyme diacylglycerol O-acyltransferase synthesizes triacylglycerol from diacylglycerol and a fatty acyl-CoA.

Reactions
1. NADH + Dihydroxyacetone phosphate + Hydrogen Ion => NAD + Glycerol 3-phosphate; catalyst: Glycerol-3-phosphate dehydrogenase [NAD(+)], cytoplasmic (Gpd1l)
2. Oleoyl-CoA + Glycerol 3-phosphate => Coenzyme A + LPA(18:1(9Z)/0:0); catalyst: Glycerol-3-phosphate acyltransferase 2, mitochondrial (Gpat2)
3. Transport: LPA(18:1(9Z)/0:0) [Mitochondrial Outer Membrane] => LPA(18:1(9Z)/0:0) [Endoplasmic Reticulum Membrane]
4. Eicosanoyl-CoA + LPA(18:1(9Z)/0:0) => Coenzyme A + PA(18:1(9Z)/20:0); catalyst: 1-acylglycerol-3-phosphate O-acyltransferase 1
5. Water + PA(18:1(9Z)/20:0) => DG(18:1(9Z)/20:0/0:0) + Phosphate; catalyst: Lipin 2
6. DG(18:1(9Z)/20:0/0:0) + Arachidonyl-CoA => Coenzyme A + TG(18:1(9Z)/20:0/20:4(5Z,8Z,11Z,14Z))[iso6]; catalyst: Diacylglycerol O-acyltransferase (Dgat1)

Linked pathways
Glycolysis via Dihydroxyacetone phosphate

Proteins
Glycerol-3-phosphate dehydrogenase [NAD(+)] (Gpd1l, D3ZAP9); Glycerol-3-phosphate acyltransferase 2, mitochondrial (Gpat2, D3ZI76); 1-acylglycerol-3-phosphate O-acyltransferase 1; Lipin 2; Diacylglycerol O-acyltransferase 1 (Dgat1, Q9ERM3)

Metabolites
Arachidonyl-CoA; Coenzyme A; DG(18:1(9Z)/20:0/0:0); Dihydroxyacetone phosphate; Eicosanoyl-CoA; Glycerol 3-phosphate; Hydrogen Ion; LPA(18:1(9Z)/0:0); NAD; NADH; Oleoyl-CoA; PA(18:1(9Z)/20:0); Phosphate; TG(18:1(9Z)/20:0/20:4(5Z,8Z,11Z,14Z))[iso6]; Water

References
PMID 15057822, PMID 22673903

Pathway: De Novo Triacylglycerol Biosynthesis TG(18:1(9Z)/20:0/20:4(5Z,8Z,11Z,14Z)) (SMP0090503, PW091523)